Squalene and cholesterol synthesis in Mus musculus
Subsystem of Mus musculus (SchroederLabWSU/ecMMU1868-TPS), a genome-scale metabolic model of Mus musculus. It holds 8 reactions and 6 genes.

1. Desmosterol Reductase (DSREDUCr)
   Desmosterol + H+ + NADPH => Cholesterol + NADP+  (endoplasmic_reticulum)
   Genes: Dhcr24

2. Mevalonate kinase  atp (MEVK1), EC 2.7.1.36
   ATP + (R)-Mevalonate => (R)-5-Phosphonatomevalonate + ADP + H+  (cytoplasm)
   Genes: Mvk

3. Phosphomevalonate kinase (PMEVK), EC 2.7.4.2
   (R)-5-Phosphonatomevalonate + ATP => (R)-5-Diphosphomevalonate + ADP  (cytoplasm)
   Genes: Pmvk

4. Diphosphomevalonate decarboxylase (DPMVD), EC 4.1.1.33
   (R)-5-Diphosphomevalonate + ATP => ADP + CO2 + Isopentenyl Diphosphate + Orthophosphate  (cytoplasm)
   Genes: Mvd

5. Isopentenyl-diphosphate D-isomerase (IPDDI_EXP_1), EC 5.3.3.2
   Isopentenyl Diphosphate => Dimethylallyl Diphosphate  (cytoplasm)
   Genes: Idi1

6. Isopentenyl-diphosphate D-isomerase (reversible) (IPDDI_REV_EXP_1), EC 5.3.3.2
   Dimethylallyl Diphosphate => Isopentenyl Diphosphate  (cytoplasm)
   Genes: Idi1

7. Isopentenyl-diphosphate D-isomerase (IPDDI_EXP_2), EC 5.3.3.2
   Isopentenyl Diphosphate => Dimethylallyl Diphosphate  (cytoplasm)
   Genes: Idi2

8. Isopentenyl-diphosphate D-isomerase (reversible) (IPDDI_REV_EXP_2), EC 5.3.3.2
   Dimethylallyl Diphosphate => Isopentenyl Diphosphate  (cytoplasm)
   Genes: Idi2

Genes: Mvd, Dhcr24, Idi1, Idi2, Mvk, Pmvk